Histidine metabolism in Paramagnetospirillum magneticum AMB-1
Subsystem of KBase model GCF_000009985.1, a genome-scale metabolic model of Paramagnetospirillum magneticum AMB-1. It holds 11 reactions and 14 genes.
The model file names no subsystems; reactions are grouped by the subsystem or pathway that their identifiers have in BiGG, VMH, KEGG or MetaCyc, so a group may be only a fragment of its pathway.

1. 5-Amino-2-oxopentanoate:2-oxoglutarate aminotransferase (rxn02320_c0), EC 2.6.1.9
   2-Oxoglutarate + L-histidinol-phosphate <=> L-Glutamate + imidazole acetol-phosphate  (cytosol)
   Genes: AMB_RS00655 and AMB_RS20110
   KEGG R03243

2. 1-(5-phospho-D-ribosyl)-ATP:diphosphate phospho-alpha-D-ribosyl-transferase (rxn00789_c0), EC 2.4.2.17
   ATP + PRPP => PPi + H+ + Phosphoribosyl-ATP  (cytosol)
   Genes: AMB_RS16910 or AMB_RS16120
   KEGG R01071

3. Phosphoribosyl-ATP pyrophosphohydrolase (rxn02834_c0), EC 3.6.1.31
   H2O + Phosphoribosyl-ATP => PPi + 2 H+ + Phosphoribosyl-AMP  (cytosol)
   Genes: AMB_RS22920 and AMB_RS11660
   KEGG R04035

4. 1-(5-phospho-D-ribosyl)-AMP 1,6-hydrolase (rxn02835_c0), EC 3.5.4.19
   H2O + Phosphoribosyl-AMP <=> phosphoribosylformiminoaicar-phosphate  (cytosol)
   Genes: AMB_RS22920 and AMB_RS11660
   KEGG R04037

5. N-(5'-Phospho-D-ribosylformimino)-5-amino-1- (5''-phospho-D-ribosyl)-4-imidazolecarboxamide ketol-isomerase (rxn03175_c0), EC 5.3.1.16
   H+ + phosphoribosylformiminoaicar-phosphate <=> phosphoribulosylformimino-AICAR-phosphate  (cytosol)
   Genes: AMB_RS22930
   KEGG R04640

6. Imidazole-glycerol-3-phosphate synthase (rxn03135_c0), EC 2.4.2.-, 4.1.3.-, 4.3.2.10
   L-Glutamine + phosphoribulosylformimino-AICAR-phosphate => L-Glutamate + 2 H+ + D-erythro-imidazol-glycerol-phosphate + AICAR  (cytosol)
   Genes: AMB_RS22925 and AMB_RS22935
   KEGG R04558

7. D-erythro-1-(Imidazol-4-yl)glycerol 3-phosphate hydro-lyase (rxn02473_c0), EC 4.2.1.19
   D-erythro-imidazol-glycerol-phosphate => H2O + imidazole acetol-phosphate  (cytosol)
   Genes: AMB_RS22940
   KEGG R03457

8. L-Histidinol-phosphate phosphohydrolase (rxn02160_c0), EC 3.1.3.15
   H2O + L-histidinol-phosphate => Phosphate + L-Histidinol  (cytosol)
   Genes: AMB_RS21100
   KEGG R03013

9. L-Histidinol:NAD+ oxidoreductase (rxn02159_c0), EC 1.1.1.23
   NAD + L-Histidinol <=> NADH + H+ + L-Histidinal  (cytosol)
   Genes: AMB_RS16905
   KEGG R03012

10. L-Histidinal:NAD+ oxidoreductase (rxn00863_c0), EC 1.1.1.23
   H2O + NAD + L-Histidinal => NADH + 2 H+ + L-Histidine  (cytosol)
   Genes: AMB_RS16905
   KEGG R01163

11. Imidazole acetaldehyde:NAD+ oxidoreductase (rxn02853_c0), EC 1.2.1.3
   H2O + NAD + Imidazole acetaldehyde => NADH + 2 H+ + 4-Imidazoleacetate  (cytosol)
   Genes: AMB_RS13050 and AMB_RS18195
   KEGG R04065

Genes: AMB_RS00655, AMB_RS20110, AMB_RS16910, AMB_RS16120, AMB_RS21100, AMB_RS16905, AMB_RS22920, AMB_RS11660, AMB_RS22930, AMB_RS22925, AMB_RS22935, AMB_RS13050, AMB_RS18195, AMB_RS22940